AGORA 1.03 Bacillus timonensis 10403023: Pentose and glucuronate interconversions
Organism: Bacillus timonensis 10403023
13 reactions and 21 genes.

- L-arabinitol + Nicotinamide adenine dinucleotide phosphate ⇌ L-arabinose + proton + Nicotinamide adenine dinucleotide phosphate - reduced in the cytosol. L-arabinitol:NADP oxidoreductase, encoded by g.23344.CDS.1708 or g.23344.CDS.774 or g.23344.CDS.4602.
- L-arabinose ⇌ L-Ribulose in the cytosol. L-arabinose isomerase (EC 5.3.1.4, 5.3.1.5), encoded by g.23344.CDS.3822 or (g.23344.CDS.344 or g.23344.CDS.2626).
- D-ribose ⇌ D-ribulose in the cytosol. D ribose aldose ketose isomerase, encoded by g.23344.CDS.4665.
- D-glucuronate ⇌ D-Fructuronate in the cytosol. glucuronate isomerase (D-glucuronate) (EC 5.3.1.12), encoded by g.23344.CDS.2323.
- D-Mannonate + Nicotinamide adenine dinucleotide ⇌ D-Fructuronate + proton + Nicotinamide adenine dinucleotide - reduced in the cytosol. Mannonate oxidoreductase (EC 1.1.1.57), encoded by g.23344.CDS.3409.
- D-Galacturonate ⇌ D-Tagaturonate in the cytosol. glucuronate isomerase (D-galacturonate) (EC 5.3.1.12), encoded by g.23344.CDS.2323.
- D-Mannonate → 2-Dehydro-3-deoxy-D-gluconate + Water in the cytosol. D-mannonate hydrolyase (EC 4.2.1.8), encoded by g.23344.CDS.3963.
- 2-Dehydro-3-deoxy-D-gluconate + ATP → 2-Dehydro-3-deoxy-D-gluconate 6-phosphate + ADP + proton in the cytosol. 2-dehydro-3-deoxygluconokinase (EC 2.7.1.178, 2.7.1.45), encoded by g.23344.CDS.3085.
- ATP + D-ribulose 5-phosphate(2-) ⇌ ADP + proton + D-Ribulose 1,5-bisphosphate in the cytosol. ATP:D-ribulose-5-phosphate 1-phosphotransferase, encoded by g.23344.CDS.309.
- L-Ribulose 5-phosphate ⇌ L-Xylulose 5-phosphate in the cytosol. L-ribulose-5-phosphate 3-epimerase, encoded by g.23344.CDS.2606.
- L-Ribulose 5-phosphate ⇌ D-xylulose 5-phosphate(2-) in the cytosol. L-ribulose-phosphate 4-epimerase (EC 5.1.3.4), encoded by g.23344.CDS.3162 or g.23344.CDS.2955.
- Water + 2 Nicotinamide adenine dinucleotide + UDPglucose ⇌ 3 proton + 2 Nicotinamide adenine dinucleotide - reduced + UDP-D-glucuronate in the cytosol. UDPglucoseNAD+ oxidoreductase, encoded by g.23344.CDS.2044 or g.23344.CDS.1012 or g.23344.CDS.2757.
- aldehydo-D-xylose ⇌ D-xylulose in the cytosol. xylose isomerase (EC 5.3.1.5), encoded by g.23344.CDS.3995 or (g.23344.CDS.1604 or g.23344.CDS.4462).